Glycerophospholipid metabolism in Faecalibaculum rodentium
Subsystem of 1702221.0 (lanl/friendlyNets), a genome-scale metabolic model of Faecalibaculum rodentium. It holds 5 reactions and 3 genes.
The model file names no subsystems; reactions are grouped by the subsystem or pathway that their identifiers have in BiGG, VMH, KEGG or MetaCyc, so a group may be only a fragment of its pathway.

- Glycerophosphocholine + H2O => Choline + H+ + Glycerol-3-phosphate in the cytosol. sn-Glycero-3-phosphocholine glycerophosphohydrolase (EC 3.1.4.2, 3.1.4.46), encoded by aalo17_RS12295 [WP_067559973.1] or aalo17_RS11365 [WP_067559662.1].
- NADP + Glycerol-3-phosphate <=> Glycerone-phosphate + NADPH + H+ in the cytosol. sn-Glycerol-3-phosphate:NADP+ 2-oxidoreductase (EC 1.1.1.94), encoded by aalo17_RS05720 [WP_067556716.1].
- NAD + Glycerol-3-phosphate <=> NADH + H+ + Glycerone-phosphate in the cytosol. sn-Glycerol-3-phosphate:NAD+ 2-oxidoreductase (EC 1.1.1.8, 1.1.1.94), encoded by aalo17_RS05720 [WP_067556716.1].
- CTP + Glycerol-3-phosphate => PPi + CDPglycerol in the cytosol. CTP:sn-glycerol-3-phosphate cytidylyltransferase (EC 2.7.7.39), no gene assigned.
- H2O + Glycerophosphoethanolamine => Aminoethanol + H+ + Glycerol-3-phosphate in the cytosol. sn-Glycero-3-phosphoethanolamine glycerophosphohydrolase (EC 3.1.4.2, 3.1.4.46), encoded by aalo17_RS12295 [WP_067559973.1] or aalo17_RS11365 [WP_067559662.1].